One subsystem of AGORA2 Salmonella enterica subsp enterica serovar Enteritidis str CVM 76 3618, a genome-scale metabolic model of Salmonella enterica subsp enterica serovar Enteritidis str CVM 76 3618, version 2.01: 15 reactions and 12 genes.

- L-Aspartate 4-semialdehyde + Pyruvate ⇌ 4-hydroxy-tetrahydrodipicolinate + Water + proton in the cytosol. 4-hydroxy-tetrahydrodipicolinate synthase, encoded by 925129.3.1336.peg.
- 4-hydroxy-tetrahydrodipicolinate + proton + Nicotinamide adenine dinucleotide - reduced ⇌ Water + Nicotinamide adenine dinucleotide + 2,3,4,5-Tetrahydrodipicolinate in the cytosol. 4-hydroxy-tetrahydrodipicolinate reductase, encoded by 925129.3.817.peg.
- Water + Succinyl-CoA + 2,3,4,5-Tetrahydrodipicolinate → Coenzyme A + N-Succinyl-2-L-amino-6-oxoheptanedioate in the cytosol. tetrahydrodipicolinate succinylase (EC 2.3.1.117), encoded by 925129.3.3970.peg.
- 2-Oxoglutarate + N-Succinyl-LL-2,6-diaminoheptanedioate ⇌ L-glutamate + N-Succinyl-2-L-amino-6-oxoheptanedioate in the cytosol. succinyldiaminopimelate transaminase (EC 2.6.1.17), encoded by 925129.3.1641_8.peg.
- 5-Aminopentanoate + 2-Oxoglutarate ⇌ L-glutamate + 5-Oxopentanoate in the cytosol. 5-aminopentanoate:2-oxoglutarate aminotransferase (EC 2.6.1.48), no gene assigned.
- Water + Nicotinamide adenine dinucleotide + 5-Oxopentanoate ⇌ Glutarate + 2 proton + Nicotinamide adenine dinucleotide - reduced in the cytosol. glutarate-semialdehyde:NAD+ oxidoreductase (EC 1.2.1.20), no gene assigned.
- ATP + Coenzyme A + Glutarate → ADP + glutaryl-CoA(5-) + hydrogenphosphate in the cytosol. glutaryl-CoA synthetase (EC 6.2.1.6), no gene assigned.
- Water + N6-Acetyl-LL-2,6-diaminoheptanedioate ⇌ LL-2,6-Diaminoheptanedioate + Acetate in the cytosol. N-acetyl-L,L-diaminopimelate deacetylase (EC 3.5.1.47), encoded by 925129.3.2746_17.peg.
- LL-2,6-Diaminoheptanedioate ⇌ meso-2,6-Diaminoheptanedioate in the cytosol. diaminopimelate epimerase (EC 5.1.1.7), encoded by SEEE3618_RS37125.
- meso-2,6-Diaminoheptanedioate + proton → Carbon dioxide + L-lysine in the cytosol. diaminopimelate decarboxylase (EC 4.1.1.20), encoded by 925129.3.1201_21.peg or 925129.3.4205_21.peg.
- L-lysine ⇌ (3S)-3,6-Diaminohexanoate in the cytosol. Lysine 2,3-aminomutase (EC 5.4.3.2), encoded by SEEE3618_RS38235.
- proton + L-lysine → 1,5-Diaminopentane + Carbon dioxide in the cytosol. lysine decarboxylase (EC 4.1.1.18), encoded by SEEE3618_RS42430 or SEEE3618_RS42930.
- 1,5-Diaminopentane + 2-Oxoglutarate → L-glutamate + Water + proton + Piperideine in the cytosol. Cadaverine aminotranferase, no gene assigned.
- 2 Water + Nicotinamide adenine dinucleotide + Piperideine → 5-Aminopentanoate + proton + Nicotinamide adenine dinucleotide - reduced in the cytosol. Piperideine dehydrogenase (EC 1.5.1), no gene assigned.
- Water + N-Succinyl-LL-2,6-diaminoheptanedioate → LL-2,6-Diaminoheptanedioate + Succinate in the cytosol. succinyl-diaminopimelate desuccinylase (EC 3.5.1.18), encoded by 925129.3.1330.peg.

Subsystem: Lysine metabolism